Selenoamino acid metabolism in Enterococcus faecium EnGen0314
Subsystem of AGORA2 Enterococcus faecium EnGen0314, a genome-scale metabolic model of Enterococcus faecium EnGen0314, version 2.01. It holds 4 reactions and 11 genes.

reaction | equation | compartment | EC | gene rule | PMID
HMR_7137: Cystathionine Gamma-Lyase | Water + selenomethionine <=> 2-Oxobutanoate + Methaneselenol + Ammonium | cytosol | 4.4.1.1 | 1158646.3.2453.peg | -
SEAHCYSHYD: Se-Adenosylselenohomocysteine Hydrolase | Water + Se-Adenosylselenohomocysteine => Adenosine + Selenohomocysteine | cytosol | 3.3.1.1 | UKE_RS17405 or WP_002291217.1 or UKE_RS12680 or E6A31_RS06975 [WP_002296667.1] or E6A31_RS02235 [WP_002286816.1] or WP_002286292.1 | -
SELCYSTS: Selanocystathionine Beta-Synthase | Selenohomocysteine + L-serine => Water + Selenocystathionine | cytosol | 4.2.1.22 | UKE_RS17600 | -
SELCYSS: selenocysteine synthase | Selenophosphate + L-Seryl-tRNA(Sec) => proton + hydrogenphosphate + L-Selenocysteinyl-tRNA(Sec) | cytosol | 2.9.1.1 | WP_002296442.1 or UKE_RS10625 or UKE_RS14920 | -